One subsystem of SRR9206445.asm1 (Gibbons-Lab/2021_microbiome_course_data), a genome-scale metabolic model of an organism or community that the file does not name: 9 reactions and 8 genes.
The model file names no subsystems; reactions are grouped by the subsystem or pathway that their identifiers have in BiGG, VMH, KEGG or MetaCyc, so a group may be only a fragment of its pathway.

- 3-Methylbut-2-enoyl-CoA + ATP + Bicarbonate => 3-Methylglutaconyl-CoA + ADP + H+ + Phosphate in the cytosol. Methylcrotonoyl-CoA carboxylase (EC 6.4.1.4), encoded by k141_72_25 or (k141_72_23 and k141_72_25).
- 3-Methylglutaconyl-CoA + H2O <=> Hydroxymethylglutaryl CoA in the cytosol. Methylglutaconyl-CoA hydratase (EC 4.2.1.18), no gene assigned.
- 4-Methyl-2-oxopentanoate + CoA + NAD+ <=> CO2 + Isovaleryl-CoA + NADH in the cytosol. 2-oxoisovalerate dehydrogenase (acylating; 4-methyl-2-oxopentaoate) (EC 1.2.1.25), encoded by (k141_114_27 and k141_36_14) or (k141_33_31 and k141_36_14) or (k141_36_14 and k141_36_15) or (k141_114_27 and k141_36_14 and k141_36_15) or (k141_33_31 and k141_36_14 and k141_36_15).
- 3-Methyl-2-oxobutanoate + CoA + NAD+ => CO2 + Isobutyryl-CoA + NADH in the cytosol. 2-oxoisovalerate dehydrogenase (acylating; 3-methyl-2-oxobutanoate) (EC 1.2.1.25), encoded by (k141_114_27 and k141_36_14) or (k141_33_31 and k141_36_14) or (k141_36_14 and k141_36_15) or (k141_114_27 and k141_36_14 and k141_36_15) or (k141_33_31 and k141_36_14 and k141_36_15).
- (S)-3-Methyl-2-oxopentanoate + CoA + NAD+ => 2-Methylbutanoyl-CoA + CO2 + NADH in the cytosol. 2-oxoisovalerate dehydrogenase (acylating; 3-methyl-2-oxopentanoate) (EC 1.2.1.25), encoded by (k141_114_27 and k141_36_14) or (k141_33_31 and k141_36_14) or (k141_36_14 and k141_36_15) or (k141_114_27 and k141_36_14 and k141_36_15) or (k141_33_31 and k141_36_14 and k141_36_15).
- 2-Methylbutanoyl-CoA + FAD => Trans-2-Methylbut-2-enoyl-CoA + FADH2 in the cytosol. 2-oxoisovalerate dehydrogenase (acylating; 3-methyl-2-oxopentanoate) (EC 1.3.99.3), no gene assigned.
- Trans-2-Methylbut-2-enoyl-CoA + H2O => (S)-3-Hydroxy-2-methylbutyryl-CoA in the cytosol. 2 Methylprop 2 enoyl CoA  2 Methylbut 2 enoyl CoA (EC 4.2.1.17), encoded by k141_62_22.
- (S)-3-Hydroxy-2-methylbutyryl-CoA + NAD+ <=> 2-Methyl-3-acetoacetyl-CoA + H+ + NADH in the cytosol. 3 hydroxyacyl CoA dehydrogenase  2 Methylacetoacetyl CoA (EC 1.1.1.178, 1.1.1.35), encoded by k141_47_24.
- 2-Methyl-3-acetoacetyl-CoA + CoA => Acetyl-CoA + Propanoyl-CoA in the cytosol. 2-Methylacetyl-CoA thiolase (EC 2.3.1.16, 2.3.1.9), no gene assigned.

Genes: k141_62_22, k141_47_24, k141_72_25, k141_72_23, k141_114_27, k141_36_14, k141_33_31, k141_36_15

Subsystem: Valine, leucine and isoleucine degradation